De Novo Triacylglycerol Biosynthesis TG(20:0/24:1(15Z)/22:4(7Z,10Z,13Z,16Z)) (SMP0019195, PW020070)

Organism: Homo sapiens
Category: Metabolite Pathway / Metabolic

Summary
A triglyceride (TG, triacylglycerol, TAG, or triacylglyceride) is an ester derived from glycerol and three fatty acids. Triglycerides are the main constituents of body fat in humans and other animals, as well as vegetable fat. They are also present in the blood to enable the bidirectional transference of adipose fat and blood glucose from the liver, and are a major component of human skin oils. (Wikipedia) De novo biosynthesis of triglycerides is also known as the phosphatidic acid pathway, and it is mainly associated with the liver and adipose tissue. All membrane-localized enzymes are coloured dark green in the image. First, dihydroxyacetone phosphate (or glycerone phosphate) from glycolysis is used by the cytosolic enzyme glycerol-3-phosphate dehydrogenase [NAD(+)] to synthesize sn-glycerol 3-phosphate. Second, the mitochondrial outer membrane enzyme glycerol-3-phosphate acyltransferase esterifies an acyl-group to the sn-1 position of sn-glycerol 3-phosphate to form 1-acyl-sn-glycerol 3-phosphate (lysophosphatidic acid or LPA). The next three steps are localized to the endoplasmic reticulum membrane. The enzyme 1-acyl-sn-glycerol-3-phosphate acyltransferase converts LPA into phosphatidic acid (1,2-diacyl-sn-glycerol 3-phosphate) by esterifying an acyl-group to the sn-2 position of the glycerol backbone. Next, magnesium-dependent phosphatidate phosphatase catalyzes the conversion of phosphatidic acid into diacylglycerol. Last, the enzyme diacylglycerol O-acyltransferase synthesizes triacylglycerol from diacylglycerol and a fatty acyl-CoA.

Reactions
1. NADH + Dihydroxyacetone phosphate + Hydrogen Ion => NAD + Glycerol 3-phosphate; catalyst: Glycerol-3-phosphate dehydrogenase [NAD(+)], cytoplasmic (GPD1)
2. Eicosanoyl-CoA + Glycerol 3-phosphate => Coenzyme A + LPA(20:0/0:0); catalyst: Glycerol-3-phosphate acyltransferase 1, mitochondrial (GPAM)
3. Nervonoyl-CoA + LPA(20:0/0:0) => Coenzyme A + PA(20:0/24:1(15Z)); catalyst: 1-acyl-sn-glycerol-3-phosphate acyltransferase alpha (AGPAT1)
4. Water + PA(20:0/24:1(15Z)) => DG(20:0/24:1(15Z)/0:0) + Phosphate; catalyst: Phosphatidate phosphatase LPIN1 (LPIN1)
5. DG(20:0/24:1(15Z)/0:0) + Adrenoyl-CoA => Coenzyme A + TG(20:0/24:1(15Z)/22:4(7Z,10Z,13Z,16Z)); catalyst: Diacylglycerol O-acyltransferase 1 (DGAT1)

Linked pathways
Glycolysis via Dihydroxyacetone phosphate

Proteins
Glycerol-3-phosphate acyltransferase 1, mitochondrial (GPAM, Q9HCL2); Glycerol-3-phosphate dehydrogenase [NAD(+)], cytoplasmic (GPD1, P21695); 1-acyl-sn-glycerol-3-phosphate acyltransferase alpha (AGPAT1, Q99943); Diacylglycerol O-acyltransferase 1 (DGAT1, O75907); Phosphatidate phosphatase LPIN1 (LPIN1, Q14693)

Metabolites
Adrenoyl-CoA; Coenzyme A; DG(20:0/24:1(15Z)/0:0); Dihydroxyacetone phosphate; Eicosanoyl-CoA; Glycerol 3-phosphate; Hydrogen Ion; LPA(20:0/0:0); NAD; NADH; Nervonoyl-CoA; PA(20:0/24:1(15Z)); Phosphate; TG(20:0/24:1(15Z)/22:4(7Z,10Z,13Z,16Z)); Water

References
PMID 18238778, PMID 21873652, PMID 16214399, PMID 8944226, PMID 24549054, PMID 7772607, PMID 14702039, PMID 17974005